Pantothenate and CoA biosynthesis in Acinetobacter baumannii MDR-ZJ06
Subsystem of Path2Models BMID000000140641, a genome-scale metabolic model of Acinetobacter baumannii MDR-ZJ06. It holds 18 reactions and 18 genes.
The model assigns no subsystems; reactions are grouped by the KEGG pathway of their KEGG reaction, so a group may be only a fragment of its pathway. Arrows are two-way because the pipeline did not curate directions.

1. pyruvate:pyruvate acetaldehydetransferase (decarboxylating) (MNXR392_i), EC 2.2.1.6, 4.1.3.18
   H(+) + 2 pyruvate <-> CO(2) + 2-acetyllactate  (intracellular)
   Genes: ABZJ_00582 or ABZJ_00583 or ABZJ_01059
   KEGG R00006, R00226

2. 2,3-Dihydroxy-3-methylbutanoate:NADP+ oxidoreductase (isomerizing) (MNXR3145_i), EC 1.1.1.86
   H(+) + 2-acetyllactate + NADPH <-> NADP(+) + 2,3-dihydroxy-3-methylbutanoate  (intracellular)
   Genes: ABZJ_00584
   KEGG R03051, R04439

3. 2,3-Dihydroxy-3-methylbutanoate hydro-lyase (MNXR1535_i), EC 4.2.1.9
   2,3-dihydroxy-3-methylbutanoate <-> H2O + 3-methyl-2-oxobutanoate  (intracellular)
   Genes: ABZJ_02067 or ABZJ_02133 or ABZJ_03845
   KEGG R01209, R04441

4. L-Valine:2-oxoglutarate aminotransferase (MNXR32586_i), EC 2.6.1.42, 2.6.1.6
   3-methyl-2-oxobutanoate + L-glutamate <-> L-valine zwitterion + 2-oxoglutarate  (intracellular)
   Genes: ABZJ_03339 or ABZJ_01667
   KEGG R01214

5. 5,10-Methylenetetrahydrofolate:3-methyl-2-oxobutanoate hydroxymethyltransferase (MNXR3626_i), EC 2.1.2.11
   (6R)-5,10-methylenetetrahydrofolate + H2O + 3-methyl-2-oxobutanoate <-> (6S)-5,6,7,8-tetrahydrofolate + 2-dehydropantoate  (intracellular)
   Genes: ABZJ_00623
   KEGG R01226

6. L-aspartate 1-carboxy-lyase (beta-alanine-forming) (MNXR855_i), EC 4.1.1.11, 4.1.1.15
   H(+) + L-aspartate(1-) <-> CO(2) + beta-alanine zwitterion  (intracellular)
   Genes: ABZJ_00826
   KEGG R00489

7. (R)-Pantoate:beta-alanine ligase (AMP-forming) (MNXR4088_i), EC 6.3.2.1
   H(+) + diphosphate(3-) + AMP + (R)-pantothenate <-> beta-alanine zwitterion + ATP + (R)-pantoate  (intracellular)
   Genes: ABZJ_00624
   KEGG R02473

8. Pantothenate amidohydrolase (MNXR6078_i), EC 3.5.1.22
   H2O + (R)-pantothenate <-> beta-alanine zwitterion + (R)-pantoate  (intracellular)
   Genes: ABZJ_00624
   KEGG R02474

9. N-[(R)-4'-Phosphopantothenoyl]-L-cysteine carboxy-lyase (MNXR4382_i), EC 4.1.1.36
   H(+) + N-[(R)-4-phosphonatopantothenoyl]-L-cysteinate <-> CO(2) + D-pantetheine 4'-phosphate  (intracellular)
   Genes: ABZJ_03353
   KEGG R03269

10. ATP:pantothenate 4'-phosphotransferase (MNXR5843_i), EC 2.7.1.33, 2.7.1.34
   H(+) + D-pantetheine 4'-phosphate + ADP <-> pantetheine + ATP  (intracellular)
   Genes: ABZJ_00794
   KEGG R02971

11. ATP:pantetheine-4'-phosphate adenylyltransferase (MNXR4514_i), EC 2.7.7.3
   H(+) + ATP + D-pantetheine 4'-phosphate <-> diphosphate(3-) + 3'-dephospho-CoA(2-)  (intracellular)
   Genes: ABZJ_00839
   KEGG R03035

12. ATP:dephospho-CoA 3'-phosphotransferase (MNXR1772_i), EC 2.7.1.24
   H(+) + CoA + ADP <-> ATP + 3'-dephospho-CoA(2-)  (intracellular)
   Genes: ABZJ_00370
   KEGG R00130

13. Dephospho-CoA nucleotidohydrolase (MNXR1773_i), EC 3.6.1.9
   H2O + 3'-dephospho-CoA(2-) <-> 2 H(+) + AMP + D-pantetheine 4'-phosphate  (intracellular)
   Genes: ABZJ_00839
   KEGG R03036

14. (R)-4'-Phosphopantothenate:L-cysteine ligase (MNXR4401_i), EC 6.3.2.5
   H(+) + diphosphate(3-) + AMP + N-[(R)-4-phosphonatopantothenoyl]-L-cysteinate <-> ATP + (R)-4'-phosphopantothenate + L-cysteine zwitterion  (intracellular)
   Genes: ABZJ_03353
   KEGG R04230

15. (R)-4'-Phosphopantothenate:L-cysteine ligase (MNXR4400_i), EC 6.3.2.5
   (R)-4'-phosphopantothenate + L-cysteine zwitterion + CTP(3-) <-> H(+) + diphosphate(3-) + CMP + N-[(R)-4-phosphonatopantothenoyl]-L-cysteinate  (intracellular)
   Genes: ABZJ_03353
   KEGG R04231

16. ATP:pantothenate 4'-phosphotransferase (MNXR15661_i), EC 2.7.1.33
   H(+) + N-[(R)-4-phosphonatopantothenoyl]-L-cysteinate + ADP <-> ATP + N-[(R)-pantothenoyl]-L-cysteinate  (intracellular)
   Genes: ABZJ_00794
   KEGG R04391

17. ATP:pantothenate 4'-phosphotransferase (MNXR4362_i), EC 2.7.1.33
   H(+) + (R)-4'-phosphopantothenate + ADP <-> ATP + (R)-pantothenate  (intracellular)
   Genes: ABZJ_00794
   KEGG R03018

18. CoA:apo-[acyl-carrier-protein] pantetheinephosphotransferase (MNXR35618_i), EC 2.7.8.-, 2.7.8.7
   CoA + apo-[acyl-carrier protein] <-> adenosine 3',5'-bisphosphate + holo-[acyl-carrier protein]  (intracellular)
   Genes: ABZJ_00148 or ABZJ_00567
   KEGG R01625